1841868.3 (emmamglass/ProbioticsAndWomensHealth): Phenylalanine, tyrosine and tryptophan biosynthesis
Organism: Provencibacterium massiliense
15 reactions and 18 genes.
The model file names no subsystems; reactions are grouped by the subsystem or pathway that their identifiers have in BiGG, VMH, KEGG or MetaCyc, so a group may be only a fragment of its pathway.
Gene identifiers with a prefix, such as alq:C7Y71_000395, appear to be sequence matches in KEGG and can belong to other species.

- Pretyrosine + H+ -> L-Phenylalanine + H2O + CO2 in the cytosol. L-Arogenate hydro-lyase (decarboxylating) (EC 4.2.1.51, 4.2.1.91), encoded by alq:C7Y71_000395 or drm:Dred_0783 or vsa:VSAL_I1534 or kok:KONIH1_22635.
- Shikimate + ATP <-> 3-phosphoshikimate + ADP + H+ in the cytosol. ATP:shikimate 3-phosphotransferase (EC 2.7.1.71), encoded by pser:ABRG53_1838 or lua:D4A81_10175.
- Phosphoenolpyruvate + 3-phosphoshikimate -> 5-O--1-Carboxyvinyl-3-phosphoshikimate + Phosphate in the cytosol. 3-Phosphoshikimate 1-Carboxyvinyltransferase (EC 2.5.1.19), encoded by rbp:B6259_08870.
- 5-O--1-Carboxyvinyl-3-phosphoshikimate -> Phosphate + Chorismate in the cytosol. Chorismate Synthase (EC 4.2.3.5), encoded by eha:Ethha_2660.
- Chorismate -> Prephenate in the cytosol. Chorismate Mutase (EC 5.4.99.5), encoded by eha:Ethha_2768 or drm:Dred_0783.
- Prephenate + H+ -> Phenylpyruvate + H2O + CO2 in the cytosol. Prephenate Dehydratase (EC 4.2.1.51, 4.2.1.91), encoded by alq:C7Y71_000395 or drm:Dred_0783 or vsa:VSAL_I1534 or kok:KONIH1_22635.
- NAD + Prephenate -> NADH + CO2 + p-hydroxyphenylpyruvate in the cytosol. Prephenate Dehydrogenase (EC 1.3.1.12), encoded by obj:EIO64_10795.
- Oxaloacetate + Pretyrosine <-> L-Aspartate + Prephenate in the cytosol. L-arogenate:2-oxoglutarate aminotransferase (EC 2.6.1.57, 2.6.1.78), encoded by mdv:C5Q96_00430.
- L-Glutamine + Chorismate -> Pyruvate + L-Glutamate + H+ + Anthranilate in the cytosol. ANS (EC 4.1.3.27), encoded by bba:Bd0234.
- Anthranilate + PRPP -> N-5-phosphoribosyl-anthranilate + PPi + H+ in the cytosol. ANPRT (EC 2.4.2.18), encoded by daa:AKL17_1428.
- NH3 + Chorismate -> H2O + Pyruvate + H+ + Anthranilate in the cytosol. Chorismate Pyruvate-Lyase (Amino-Accepting; Anthranilate-Forming) (EC 4.1.3.27), encoded by bba:Bd0234.
- H2O + Phosphoenolpyruvate + D-Erythrose4-phosphate -> DAHP + Phosphate in the cytosol. Dahpsyn-Rxn.N (EC 2.5.1.54, 4.1.2.15), encoded by rgn:RGna_02135 or bprl:CL2_20330.
- DAHP -> Phosphate + 5-Dehydroquinate in the cytosol. 3-Dehydroquinate-Synthase-Rxn.D (EC 4.2.3.4), encoded by capr:EQM14_14395.
- 5-Dehydroquinate <-> 3-Dehydroshikimate + H2O in the cytosol. 3-DEHYDROQUINATE-DEHYDRATASE-RXN (EC 4.2.1.10), encoded by ral:Rumal_0442.
- NADP + Shikimate <-> NADPH + H+ + 3-Dehydroshikimate in the cytosol. Shikimate 5-Dehydrogenase (EC 1.1.1.25, 1.1.1.282), encoded by rch:RUM_23610.

Genes: alq:C7Y71_000395, drm:Dred_0783, vsa:VSAL_I1534, kok:KONIH1_22635, pser:ABRG53_1838, lua:D4A81_10175, rgn:RGna_02135, bprl:CL2_20330, obj:EIO64_10795, ral:Rumal_0442, rbp:B6259_08870, rch:RUM_23610, mdv:C5Q96_00430, eha:Ethha_2660, eha:Ethha_2768, daa:AKL17_1428, capr:EQM14_14395, bba:Bd0234